Nitrogen metabolism in Escherichia coli KTE146
Subsystem of AGORA2 Escherichia coli KTE146, a genome-scale metabolic model of Escherichia coli KTE146, version 2.01. It holds 7 reactions and 6 genes.

1. carbamate hydro-lyase (CBMTHL), EC 4.2.1.104
   Cyanate + H2O → Carbamate  (cytosol)
   Genes: WP_000616247.1 or A311_RS19650

2. carbamate hydro-lyase (CBMTHL2), EC 4.2.1.104
   Carbamate + 2 H+ ⇌ CO2 + Ammonium  (cytosol)
   Genes: A311_RS19650 or WP_000616247.1

3. Cyanate C-N-lyase (CYNTCNL)
   Cyanate + H+ + Bicarbonate ⇌ Carbamate + CO2  (cytosol)
   Genes: A311_RS19650 or WP_000616247.1

4. NADH:hydroxylamine oxidoreductase (HAMNOR)
   H2O + NAD+ + Ammonium ⇌ 2 H+ + Hydroxylamine + NADH  (cytosol)
   Genes: WP_000458830.1 or A311_RS16765

5. nitric oxide dioxygenase (NODOx), EC 1.14.12.17
   NADH + 2 Nitric oxide + 2 O2 → H+ + NAD+ + 2 Nitrate  (cytosol)
   Genes: 1182725.3.3301_88.peg

6. nitric oxide dioxygenase (NODOy), EC 1.14.12.17
   NADPH + 2 Nitric oxide + 2 O2 → H+ + NADP+ + 2 Nitrate  (cytosol)
   Genes: 1182725.3.3301_88.peg

7. Ureidoglycolate hydrolase (UGLYCH), EC 3.5.3.19
   H2O + 2 H+ + (-)-Ureidoglycolate → CO2 + glyoxylate + 2 Ammonium  (cytosol)
   Genes: A311_RS18815

Genes: WP_000616247.1, A311_RS19650, WP_000458830.1, A311_RS16765, 1182725.3.3301_88.peg, A311_RS18815